One subsystem of filtered-Reactions.tbl (DriesClose/Validation-PaRMMoSaHN), a genome-scale metabolic model of an organism or community that the file does not name: 4 reactions and 2 genes.

1. Nicotinate-nucleotide:dimethylbenzimidazole phospho-D-ribosyltransferase, EC 2.4.2.21
   Nicotinate ribonucleotide + Dimethylbenzimidazole ⇌ H+ + Niacin + alpha-Ribazole 5'-phosphate  (cytosol)
   Genes: NOEMGP_03145

2. Adenosylcobalamin 5'-phosphate synthase, EC 2.7.8.26
   alpha-Ribazole + Adenosylcobinamide-GDP ⇌ H+ + GMP + Calomide  (cytosol)
   Genes: NOEMGP_03135

3. Nicotinate-nucleotide 5-hydroxybenzimidazole phosphoribosyltransferase, EC 2.4.2.21
   Nicotinate ribonucleotide + 5-hydroxybenzimidazole → H+ + Niacin + N1-(5-Phospho-alpha-D-ribosyl)-5-hydroxybenzimidazole  (cytosol)
   Genes: NOEMGP_03145

4. adenosylcobinamide-GDP ribazoletransferase, EC 2.7.8.26
   Adenosylcobinamide-GDP + N1-(5-Phospho-alpha-D-ribosyl)-5-hydroxybenzimidazole → H+ + GMP + Coalpha-[alpha-(5-hydroxybenzimidazolyl)]-Cobeta-adenosylcobamide 5'-phosphate  (cytosol)
   Genes: NOEMGP_03135

Subsystem: benzimidazolyl adenosylcobamide biosynthesis from adenosylcobinamide-GDP